Purine synthesis in Enterococcus faecium U0317
Subsystem of AGORA2 Enterococcus faecium U0317, a genome-scale metabolic model of Enterococcus faecium U0317, version 2.01. It holds 11 reactions and 13 genes.

- N6-(1,2-Dicarboxyethyl)-AMP <-> AMP + Fumarate in the cytosol. adenylsuccinate lyase (EC 4.3.2.2), encoded by (EFMU0317_RS07280 or purB) or (EFMU0317_RS07280 or purB).
- (S)-2-[5-Amino-1-(5-phospho-D-ribosyl)imidazole-4-carboxamido]succinate <-> 5-Amino-1-(5-Phospho-D-ribosyl)imidazole-4-carboxamide + Fumarate in the cytosol. adenylosuccinate lyase (EC 4.3.2.2), encoded by (purB or EFMU0317_RS07280) or (EFMU0317_RS07280 or purB).
- 10-Formyltetrahydrofolate + 5-Amino-1-(5-Phospho-D-ribosyl)imidazole-4-carboxamide <-> 5-Formamido-1-(5-phospho-D-ribosyl)imidazole-4-carboxamide + 5,6,7,8-Tetrahydrofolate in the cytosol. Phosphoribosylaminoimidazolecarboxamide Formyltransferase (EC 2.1.2.3), encoded by 547468.4.2393_12.peg.
- H2O + IMP <-> 5-Formamido-1-(5-phospho-D-ribosyl)imidazole-4-carboxamide in the cytosol. IMP Cyclohydrolase (EC 2.1.2.3, 3.5.4.10), encoded by 547468.4.2393_12.peg.
- L-glutamine + H2O + 5-Phospho-alpha-D-ribose 1-diphosphate -> L-glutamate + Diphosphate + 5-Phospho-beta-D-ribosylamine in the cytosol. Glutamine Phosphoribosyldiphosphate Amidotransferase (EC 2.4.2.14), encoded by 547468.4.671.peg.
- ATP + Glycine + 5-Phospho-beta-D-ribosylamine -> ADP + N1-(5-Phospho-D-ribosyl)glycinamide + H+ + phosphate in the cytosol. phosphoribosylglycinamide synthetase (EC 6.3.4.13), encoded by 547468.4.2394.peg.
- 10-Formyltetrahydrofolate + N1-(5-Phospho-D-ribosyl)glycinamide -> N2-Formyl-N1-(5-phospho-D-ribosyl)glycinamide + H+ + 5,6,7,8-Tetrahydrofolate in the cytosol. phosphoribosylglycinamide formyltransferase, irreversible (EC 2.1.2.2), encoded by 547468.4.2392_3.peg.
- ATP + N2-Formyl-N1-(5-phospho-D-ribosyl)glycinamide + L-glutamine + H2O -> ADP + 2-(Formamido)-N1-(5-phospho-D-ribosyl)acetamidine + L-glutamate + H+ + phosphate in the cytosol. Phosphoribosylformylglycinamidine Synthase (EC 6.3.5.3), encoded by 547468.4.668_7.peg or 547468.4.669_6.peg or 547468.4.670_5.peg.
- ATP + 2-(Formamido)-N1-(5-phospho-D-ribosyl)acetamidine -> ADP + 5-amino-1-(5-phospho-D-ribosyl)imidazole + 2 H+ + phosphate in the cytosol. phosphoribosylaminoimidazole synthase (EC 6.3.3.1), encoded by 547468.4.2391_8.peg.
- 5-amino-1-(5-phospho-D-ribosyl)imidazole + ATP + Bicarbonate -> 5-amino-1-(5-phospho-D-ribosyl)imidazole-4-carboxylate + ADP + H+ + phosphate in the cytosol. Phosphoribosylaminoimidazole carboxylase (EC 4.1.1.21), encoded by 547468.4.663_22.peg or 547468.4.664_9.peg.
- 5-amino-1-(5-phospho-D-ribosyl)imidazole-4-carboxylate + L-aspartate + ATP -> (S)-2-[5-Amino-1-(5-phospho-D-ribosyl)imidazole-4-carboxamido]succinate + ADP + H+ + phosphate in the cytosol. phosphoribosylaminoimidazolesuccinocarboxamide synthase (EC 6.3.2.6), encoded by 547468.4.667_10.peg.

Genes: EFMU0317_RS07280, purB, 547468.4.2393_12.peg, 547468.4.663_22.peg, 547468.4.664_9.peg, 547468.4.2392_3.peg, 547468.4.671.peg, 547468.4.2394.peg, 547468.4.2391_8.peg, 547468.4.667_10.peg, 547468.4.668_7.peg, 547468.4.669_6.peg, 547468.4.670_5.peg